One subsystem of filtered-Reactions.tbl (DriesClose/Validation-PaRMMoSaHN), a genome-scale metabolic model of an organism or community that the file does not name: 3 reactions and 4 genes.

reaction | equation | compartment | EC | gene rule | PMID
3-oxoadipate:NAD+ oxidoreductase | H+ + NADH + Maleylacetate -> NAD + 3-Oxoadipate | cytosol | 1.3.1.32 | HFBJIN_04055 or HFBJIN_11770 or HFBJIN_13430 or HFBJIN_25270 | -
3-oxoadipate:NADP+ oxidoreductase | H+ + NADPH + Maleylacetate -> NADP + 3-Oxoadipate | cytosol | 1.3.1.32 | HFBJIN_04055 or HFBJIN_11770 or HFBJIN_13430 or HFBJIN_25270 | -
maleylacetate reductase | H+ + NADH + 5-Methylmaleylacetate -> NAD + 2-Methyl-3-oxoadipate | cytosol | 1.3.1.32 | HFBJIN_04055 or HFBJIN_11770 or HFBJIN_13430 or HFBJIN_25270 | -

Genes: HFBJIN_04055, HFBJIN_11770, HFBJIN_13430, HFBJIN_25270

Subsystem: chlorosalicylate degradation